One subsystem of AGORA2 Escherichia coli EC4437, a genome-scale metabolic model of Escherichia coli EC4437, version 2.01: 29 reactions and 32 genes.

1. 4-amino-4-deoxychorismate synthase, EC 2.6.1.85
   chorismate + L-glutamine → 4-amino-4-deoxychorismate + L-glutamate  (cytosol)
   Genes: 1005533.3.2487_22.peg or 1005533.3.4280_21.peg

2. 4-aminobenzoate synthase, EC 4.1.3.38
   4-amino-4-deoxychorismate → 4-Aminobenzoate + H+ + Pyruvate  (cytosol)
   Genes: 1005533.3.1600.peg

3. dihydropteroate synthase, EC 2.5.1.15
   2-Amino-4-hydroxy-6-hydroxymethyl-7,8-dihydropteridine + 4-Aminobenzoate → Dihydropteroate + H2O  (cytosol)
   Genes: (WP_000764731.1 or ECEC4437_RS05855) or WP_000445231.1

4. dihydrofolate synthase, EC 6.3.2.12
   ATP + Dihydropteroate + L-glutamate → ADP + 7,8-Dihydrofolate + H+ + phosphate  (cytosol)
   Genes: 1005533.3.3150_11_19.peg

5. dihydrofolate reductase, EC 1.5.1.3
   7,8-Dihydrofolate + NADP+ ⇌ Folate + NADPH  (cytosol)
   Genes: ECEC4437_RS14460 or (WP_000624372.1 or ECEC4437_RS24105)

6. Dihydrofolate Reductase, EC 1.5.1.3
   7,8-Dihydrofolate + H+ + NADPH ⇌ NADP+ + 5,6,7,8-Tetrahydrofolate  (cytosol)
   Genes: 1005533.3.261_12.peg

7. 5-Formyltetrahydrofolate:L-glutamate N-formiminotransferase
   5-formyltetrahydrofolate(2-) + L-glutamate ⇌ H+ + N-Formyl-L-glutamate + 5,6,7,8-Tetrahydrofolate  (cytosol)
   Genes: ECEC4437_RS05390 or WP_000004459.1

8. TetrahydrofolateL-glutamate gamma-ligase (ADP-forming), EC 6.3.2.17
   ATP + L-glutamate + 5,6,7,8-Tetrahydrofolate → ADP + H+ + phosphate + Tetrahydrofolyl-[Glu](2)  (cytosol)
   Genes: 1005533.3.3150_11_19.peg

9. Glutamate formiminotransferase (EC 2.1.2.5) @ Glutamate formyltransferase
   5-Formiminotetrahydrofolate + L-glutamate ⇌ N-Formimidoyl-L-glutamate + H+ + 5,6,7,8-Tetrahydrofolate  (cytosol)
   Genes: WP_000004459.1 or ECEC4437_RS05390

10. Glycine Cleavage System, EC 2.1.2.10
   Glycine + NAD+ + 5,6,7,8-Tetrahydrofolate → CO2 + 5,10-Methylenetetrahydrofolate + NADH + Ammonium  (cytosol)
   Genes: WP_001028610.1 or ECEC4437_RS09190

11. methylenetetrahydrofolate reductase NADPH2, EC 1.5.1.20
   5-Methyltetrahydrofolate + NADP+ ⇌ 2 H+ + 5,10-Methylenetetrahydrofolate + NADPH  (cytosol)
   Genes: WP_001008791.1 or ECEC4437_RS01850

12. Methylenetetrahydrofolate Dehydrogenase (NADP), EC 1.5.1.5
   5,10-Methylenetetrahydrofolate + NADP+ ⇌ 5,10-Methenyltetrahydrofolate + NADPH  (cytosol)
   Genes: ECEC4437_RS21545 and ECEC4437_RS21545

13. aminomethyltransferase
   5-formyltetrahydrofolate(2-) + H+ ⇌ H2O + 5,10-Methenyltetrahydrofolate  (cytosol)
   Genes: ECEC4437_RS09190 or WP_001028610.1

14. Methenyltetrahydrofolate Cyclohydrolase, EC 3.5.4.9
   H2O + 5,10-Methenyltetrahydrofolate ⇌ 10-Formyltetrahydrofolate + H+  (cytosol)
   Genes: ECEC4437_RS21545 and ECEC4437_RS21545

15. Folylpolyglutamate Synthetase (10Fthf), EC 6.3.2.17
   10-Formyltetrahydrofolate + ATP + 4 L-glutamate → 10-formyltetrahydrofolate-[Glu](5) + ADP + 3 H2O + H+ + phosphate  (cytosol)
   Genes: ECEC4437_RS10405 and ECEC4437_RS10405

16. formyltetrahydrofolate deformylase, EC 3.5.1.10
   10-Formyltetrahydrofolate + H2O → Formate + H+ + 5,6,7,8-Tetrahydrofolate  (cytosol)
   Genes: ECEC4437_RS16670 or WP_000555853.1

17. rxn03005
   N2-Formyl-N1-(5-phospho-D-ribosyl)glycinamide + 2 H+ + 5,6,7,8-Tetrahydrofolate ⇌ N1-(5-Phospho-D-ribosyl)glycinamide + H2O + 5,10-Methenyltetrahydrofolate  (cytosol)
   Genes: WP_001028610.1 or ECEC4437_RS09190

18. dihydropteroate synthase, EC 2.5.1.15
   2-Amino-4-hydroxy-6-hydroxymethyl-7,8-dihydropteridine diphosphate + 4-Aminobenzoate → Dihydropteroate + Diphosphate  (cytosol)
   Genes: 1005533.3.4122.peg

19. alkaline phosphatase (Dihydroneopterin), EC 3.1.3.1
   7,8-dihydroneopterin 3-triphosphate(4-) + 3 H2O → Dihydroneopterin + 2 H+ + 3 phosphate  (cytosol)
   Genes: ECEC4437_RS22320 or WP_001301493.1

20. dihydroneopterin aldolase, EC 4.1.2.25
   Dihydroneopterin → 2-Amino-4-hydroxy-6-hydroxymethyl-7,8-dihydropteridine + glycolaldehyde  (cytosol)
   Genes: 1005533.3.3988_7.peg

21. 2-amino-4-hydroxy-6-hydroxymethyldihydropteridine diphosphokinase, EC 2.7.6.3
   2-Amino-4-hydroxy-6-hydroxymethyl-7,8-dihydropteridine + ATP → 2-Amino-4-hydroxy-6-hydroxymethyl-7,8-dihydropteridine diphosphate + AMP + H+  (cytosol)
   Genes: 1005533.3.356.peg

22. Meso-diaminopimelate D-dehydrogenase, EC 1.4.1.16
   meso-2,6-Diaminoheptanedioate + H2O + NADP+ ⇌ H+ + L-2-Amino-6-oxopimelate + NADPH + Ammonium  (cytosol)
   Genes: 1005533.3.3738.peg

23. Dihydroneopterin triphosphate pyrophosphatase, EC 3.6.1.-
   7,8-dihydroneopterin 3-triphosphate(4-) + H2O → Dihydroneopterin monophosphate + H+ + Diphosphate  (cytosol)

24. Dihydroneopterin monophosphate dephosphorylase, EC 3.6.1.-
   Dihydroneopterin monophosphate + H2O → Dihydroneopterin + phosphate  (cytosol)

25. 5-Formethyltetrahydrofolate Cyclo-Ligase, EC 6.3.3.2
   5-formyltetrahydrofolate(2-) + ATP → ADP + 5,10-Methenyltetrahydrofolate + phosphate  (cytosol)
   Genes: ECEC4437_RS07230 or WP_000192748.1

26. GTP 7, 8-8, 9-Dihydrolase, EC 3.5.4.16
   GTP + H2O → Formamidopyrimidine nucleoside triphosphate  (cytosol)
   Genes: ECEC4437_RS11165 or (ECEC4437_RS03195 or WP_001065705.1)

27. Formamidopyrimidine Nucleoside Triphosphate 7, 8-8, 9-Dihydrolase, EC 3.5.4.16
   Formamidopyrimidine nucleoside triphosphate + H2O → 2,5-Diaminopyrimidine nucleoside triphosphate + Formate + H+  (cytosol)
   Genes: ECEC4437_RS11165 or (WP_001065705.1 or ECEC4437_RS03195)

28. GTP 7, 8-8, 9-Dihydrolase, EC 3.5.4.16
   2,5-Diaminopyrimidine nucleoside triphosphate → 2,5-Diamino-6-(5-triphosphoryl-3,4-trihydroxy-2-oxopentyl)- amino-4-oxopyrimidine  (cytosol)
   Genes: ECEC4437_RS11165 or (WP_001065705.1 or ECEC4437_RS03195)

29. 2-Amino-4-Hydroxy-6- (Erythro-1, 2, 3-Trihydroxypropyl) Dihydropteridine Triphosphate 7, 8-8, 9-Dihydrolase, EC 3.5.4.16
   7,8-dihydroneopterin 3-triphosphate(4-) + H2O → 2,5-Diamino-6-(5-triphosphoryl-3,4-trihydroxy-2-oxopentyl)- amino-4-oxopyrimidine  (cytosol)
   Genes: ECEC4437_RS11165 or (WP_001065705.1 or ECEC4437_RS03195)

Subsystem: Folate metabolism